One subsystem of SRR9220085.asm1 (Gibbons-Lab/2021_microbiome_course_data), a genome-scale metabolic model of an organism or community that the file does not name: 16 reactions and 20 genes.
The model file names no subsystems; reactions are grouped by the subsystem or pathway that their identifiers have in BiGG, VMH, KEGG or MetaCyc, so a group may be only a fragment of its pathway.

1. Aspartate kinase, EC 2.7.2.4
   L-Aspartate + ATP <=> 4-Phospho-L-aspartate + ADP  (cytosol)
   Genes: k141_21_42 or k141_23_317

2. Aspartate-semialdehyde dehydrogenase, EC 1.2.1.11
   L-Aspartate 4-semialdehyde + NADP+ + Phosphate <=> 4-Phospho-L-aspartate + H+ + NADPH  (cytosol)
   Genes: k141_23_315

3. L-allo-threonine dehydrogenase, EC 1.1.1.381
   L-Allo-threonine + NADP+ <=> L-2-Amino-3-oxobutanoate + H+ + NADPH  (cytosol)

4. Homoserine dehydrogenase (NADPH), EC 1.1.1.3
   L-Homoserine + NADP+ <=> L-Aspartate 4-semialdehyde + H+ + NADPH  (cytosol)
   Genes: k141_17_91 or k141_23_317

5. Dihydrodipicolinate synthase
   L-Aspartate 4-semialdehyde + Pyruvate => 2,3-Dihydrodipicolinate + 2 H2O + H+  (cytosol)
   Genes: k141_21_21

6. Dihydrodipicolinate reductase (NADPH), EC 1.3.1.26
   2,3-Dihydrodipicolinate + H+ + NADPH => NADP+ + 2,3,4,5-Tetrahydrodipicolinate  (cytosol)
   Genes: k141_21_24

7. Tetrahydrodipicolinate succinylase, EC 2.3.1.117
   H2O + Succinyl-CoA + 2,3,4,5-Tetrahydrodipicolinate => CoA + N-Succinyl-2-L-amino-6-oxoheptanedioate  (cytosol)
   Genes: k141_25_16

8. Succinyldiaminopimelate transaminase, EC 2.6.1.17
   2-Oxoglutarate + N-Succinyl-LL-2,6-diaminoheptanedioate <=> L-Glutamate + N-Succinyl-2-L-amino-6-oxoheptanedioate  (cytosol)
   Genes: k141_10_19 or k141_11_39 or k141_11_515 or k141_20_159 or k141_23_254

9. Homoserine kinase, EC 2.7.1.39
   ATP + L-Homoserine => ADP + H+ + O-Phospho-L-homoserine  (cytosol)
   Genes: k141_17_92

10. Threonine synthase, EC 4.2.3.1
   H2O + O-Phospho-L-homoserine => Phosphate + L-Threonine  (cytosol)
   Genes: k141_11_480

11. Threonine aldolase, EC 4.1.2.48, 4.1.2.5
   L-Threonine => Acetaldehyde + Glycine  (cytosol)
   Genes: k141_11_479 or k141_11_70

12. Phospho-L-threonine phosphatase (periplasmic), EC 3.1.3
   H2O + L-Threonine O-3-phosphate => Phosphate + L-Threonine  (periplasm)
   Genes: k141_16_17

13. Succinyl-diaminopimelate desuccinylase, EC 3.5.1.18
   H2O + N-Succinyl-LL-2,6-diaminoheptanedioate => LL-2,6-Diaminoheptanedioate + Succinate  (cytosol)
   Genes: k141_23_210

14. Diaminopimelate epimerase, EC 5.1.1.7
   LL-2,6-Diaminoheptanedioate <=> Meso-2,6-Diaminoheptanedioate  (cytosol)
   Genes: k141_20_206

15. Diaminopimelate decarboxylase, EC 4.1.1.20
   Meso-2,6-Diaminoheptanedioate + H+ => CO2 + L-Lysine  (cytosol)
   Genes: k141_17_90

16. L-allo-Threonine Aldolase
   L-Allo-threonine => Acetaldehyde + Glycine  (cytosol)
   Genes: k141_11_479

Subsystem: Threonine and Lysine Metabolism